A KEGG organism pathway
Organism: Dickeya fangzhongdai ND14b (Prokaryotes > Bacteria > Enterobacteria > Dickeya)
Derived from the reference map by orthology, which does not show that the pathway is active here.

Reaction sequence 1
1. D-Fructose 6-phosphate => D-Glucosamine 6-phosphate. L-Glutamine + D-Fructose 6-phosphate <=> L-Glutamate + D-Glucosamine 6-phosphate (R00768, EC 2.6.1.16). Catalysed by glutamine---fructose-6-phosphate transaminase (isomerizing): LH89_12560.
2. D-Glucosamine 6-phosphate => alpha-D-Glucosamine 1-phosphate. alpha-D-Glucosamine 1-phosphate <=> D-Glucosamine 6-phosphate (R02060, EC 5.4.2.10). Catalysed by phosphoglucosamine mutase: glmM (LH89_09165).
3. alpha-D-Glucosamine 1-phosphate => N-Acetyl-alpha-D-glucosamine 1-phosphate. Acetyl-CoA + alpha-D-Glucosamine 1-phosphate <=> CoA + N-Acetyl-alpha-D-glucosamine 1-phosphate (R05332, EC 2.3.1.157). Catalysed by bifunctional UDP-N-acetylglucosamine pyrophosphorylase / glucosamine-1-phosphate N-acetyltransferase: glmU (LH89_12565).
4. N-Acetyl-alpha-D-glucosamine 1-phosphate => UDP-N-acetyl-alpha-D-glucosamine. UTP + N-Acetyl-alpha-D-glucosamine 1-phosphate <=> Diphosphate + UDP-N-acetyl-alpha-D-glucosamine (R00416, EC 2.7.7.23). Catalysed by bifunctional UDP-N-acetylglucosamine pyrophosphorylase / glucosamine-1-phosphate N-acetyltransferase: glmU.
5. UDP-N-acetyl-alpha-D-glucosamine => UDP-N-acetyl-3-(1-carboxyvinyl)-D-glucosamine. Phosphoenolpyruvate + UDP-N-acetyl-alpha-D-glucosamine <=> UDP-N-acetyl-3-(1-carboxyvinyl)-D-glucosamine + Orthophosphate (R00660, EC 2.5.1.7). Catalysed by UDP-N-acetylglucosamine 1-carboxyvinyltransferase: LH89_10620.
6. UDP-N-acetyl-3-(1-carboxyvinyl)-D-glucosamine => UDP-N-acetylmuramate. UDP-N-acetylmuramate + NAD+ <=> UDP-N-acetyl-3-(1-carboxyvinyl)-D-glucosamine + NADH + H+ (R03191, EC 1.3.1.98). Catalysed by UDP-N-acetylmuramate dehydrogenase: murB (LH89_11155). Alternatively: UDP-N-acetylmuramate + NADP+ <=> UDP-N-acetyl-3-(1-carboxyvinyl)-D-glucosamine + NADPH + H+ (R03192, EC 1.3.1.98). Catalysed by UDP-N-acetylmuramate dehydrogenase: murB.

Reaction sequence 2
1. Sedoheptulose 7-phosphate <=> D-glycero-beta-D-manno-Heptose 7-phosphate (R05645, EC 5.3.1.28). Catalysed by D-sedoheptulose 7-phosphate isomerase: gmhA (LH89_17485).
2. D-glycero-beta-D-manno-Heptose 7-phosphate => D-glycero-beta-D-manno-Heptose 1,7-bisphosphate. ATP + D-glycero-beta-D-manno-Heptose 7-phosphate <=> ADP + D-glycero-beta-D-manno-Heptose 1,7-bisphosphate (R05646, EC 2.7.1.167). Catalysed by D-beta-D-heptose 7-phosphate kinase / D-beta-D-heptose 1-phosphate adenosyltransferase: LH89_16985.
3. D-glycero-beta-D-manno-Heptose 1,7-bisphosphate => D-glycero-beta-D-manno-Heptose 1-phosphate. D-glycero-beta-D-manno-Heptose 1,7-bisphosphate + H2O <=> D-glycero-beta-D-manno-Heptose 1-phosphate + Orthophosphate (R05647, EC 3.1.3.82). Catalysed by D-glycero-D-manno-heptose 1,7-bisphosphate phosphatase: LH89_17240.
4. D-glycero-beta-D-manno-Heptose 1-phosphate => ADP-D-glycero-beta-D-manno-heptose. ATP + D-glycero-beta-D-manno-Heptose 1-phosphate <=> Diphosphate + ADP-D-glycero-beta-D-manno-heptose (R05644, EC 2.7.7.70). Catalysed by D-beta-D-heptose 7-phosphate kinase / D-beta-D-heptose 1-phosphate adenosyltransferase: LH89_16985.
5. ADP-D-glycero-beta-D-manno-heptose <=> ADP-L-glycero-beta-D-manno-heptose (R05176, EC 5.1.3.20). Catalysed by ADP-L-glycero-D-manno-heptose 6-epimerase: rfaD (LH89_11405).

Reaction sequence 3
1. D-Ribulose 5-phosphate => D-Arabinose 5-phosphate. D-Arabinose 5-phosphate <=> D-Ribulose 5-phosphate (R01530, EC 5.3.1.13). Catalysed by arabinose-5-phosphate isomerase: LH89_10660.
2. D-Arabinose 5-phosphate => 3-Deoxy-D-manno-octulosonate 8-phosphate. 3-Deoxy-D-manno-octulosonate 8-phosphate + Orthophosphate <=> Phosphoenolpyruvate + D-Arabinose 5-phosphate + H2O (R03254, EC 2.5.1.55). Catalysed by 2-dehydro-3-deoxyphosphooctonate aldolase (KDO 8-P synthase): LH89_01200.
3. 3-Deoxy-D-manno-octulosonate 8-phosphate => 3-Deoxy-D-manno-octulosonate. 3-Deoxy-D-manno-octulosonate 8-phosphate + H2O <=> 3-Deoxy-D-manno-octulosonate + Orthophosphate (R03350, EC 3.1.3.45). Catalysed by 3-deoxy-D-manno-octulosonate 8-phosphate phosphatase (KDO 8-P phosphatase): LH89_10665.
4. 3-Deoxy-D-manno-octulosonate => CMP-3-deoxy-D-manno-octulosonate. CTP + 3-Deoxy-D-manno-octulosonate <=> Diphosphate + CMP-3-deoxy-D-manno-octulosonate (R03351, EC 2.7.7.38). Catalysed by 3-deoxy-manno-octulosonate cytidylyltransferase (CMP-KDO synthetase): LH89_02550.

Reaction sequence 4
1. UDP-glucose => UDP-glucuronate. UDP-glucose + H2O + 2 NAD+ <=> UDP-glucuronate + 2 NADH + 2 H+ (R00286, EC 1.1.1.22). Catalysed by UDPglucose 6-dehydrogenase: LH89_05510.
2. UDP-glucuronate => UDP-L-Ara4O. UDP-glucuronate + NAD+ <=> UDP-L-Ara4O + CO2 + NADH + H+ (R07658, EC 1.1.1.305). Catalysed by UDP-4-amino-4-deoxy-L-arabinose formyltransferase / UDP-glucuronic acid dehydrogenase (UDP-4-keto-hexauronic acid decarboxylating): LH89_12335.
3. UDP-L-Ara4O => UDP-L-Ara4N. UDP-L-Ara4O + L-Glutamate <=> UDP-L-Ara4N + 2-Oxoglutarate (R07659, EC 2.6.1.87). Catalysed by UDP-4-amino-4-deoxy-L-arabinose-oxoglutarate aminotransferase: LH89_12345.
4. UDP-L-Ara4N => UDP-L-Ara4FN. 10-Formyltetrahydrofolate + UDP-L-Ara4N <=> Tetrahydrofolate + UDP-L-Ara4FN (R07660, EC 2.1.2.13). Catalysed by UDP-4-amino-4-deoxy-L-arabinose formyltransferase / UDP-glucuronic acid dehydrogenase (UDP-4-keto-hexauronic acid decarboxylating): LH89_12335.
5. UDP-L-Ara4FN => Undecaprenyl phosphate alpha-L-Ara4FN. UDP-L-Ara4FN + di-trans,poly-cis-Undecaprenyl phosphate <=> Undecaprenyl phosphate alpha-L-Ara4FN + UDP (R07661, EC 2.4.2.53). Catalysed by undecaprenyl-phosphate 4-deoxy-4-formamido-L-arabinose transferase: LH89_12340.
6. Undecaprenyl phosphate alpha-L-Ara4FN => Undecaprenyl phosphate alpha-L-Ara4N. Undecaprenyl phosphate alpha-L-Ara4FN + H2O <=> Undecaprenyl phosphate alpha-L-Ara4N + Formate (R07662, EC 3.5.1.-). Catalysed by undecaprenyl phosphate-alpha-L-ara4FN deformylase: LH89_12330.

Reaction sequence 5
1. D-Glucose 1-phosphate => dTDP-glucose. dTTP + D-Glucose 1-phosphate <=> Diphosphate + dTDP-glucose (R02328, EC 2.7.7.24). Catalysed by glucose-1-phosphate thymidylyltransferase: LH89_05555.
2. dTDP-glucose => dTDP-4-oxo-6-deoxy-D-glucose. dTDP-glucose <=> dTDP-4-oxo-6-deoxy-D-glucose + H2O (R06513, EC 4.2.1.46). Catalysed by dTDP-glucose 4,6-dehydratase: LH89_05560.
3. dTDP-4-oxo-6-deoxy-D-glucose <=> dTDP-4-dehydro-beta-L-rhamnose (R06514, EC 5.1.3.13). Catalysed by dTDP-4-dehydrorhamnose 3,5-epimerase: LH89_05550.
4. dTDP-4-dehydro-beta-L-rhamnose => dTDP-L-rhamnose. dTDP-L-rhamnose + NADP+ <=> dTDP-4-dehydro-beta-L-rhamnose + NADPH + H+ (R02777, EC 1.1.1.133). Catalysed by dTDP-4-dehydrorhamnose reductase: LH89_05545.

Reaction sequence 6
1. D-Glucose 1-phosphate => dTDP-glucose. Reaction R02328 (LH89_05555), as in step 1 of reaction sequence 5.
2. dTDP-glucose => dTDP-4-oxo-6-deoxy-D-glucose. Reaction R06513 (LH89_05560), as in step 2 of reaction sequence 5.
3. dTDP-4-oxo-6-deoxy-D-glucose => dTDP-4-amino-4,6-dideoxy-D-galactose. dTDP-4-amino-4,6-dideoxy-D-galactose + 2-Oxoglutarate <=> dTDP-4-oxo-6-deoxy-D-glucose + L-Glutamate (R04438, EC 2.6.1.59). Catalysed by dTDP-4-amino-4,6-dideoxygalactose transaminase: LH89_13875.
4. dTDP-4-amino-4,6-dideoxy-D-galactose => dTDP-4-acetamido-4,6-dideoxy-alpha-D-galactose. Acetyl-CoA + dTDP-4-amino-4,6-dideoxy-D-galactose <=> CoA + dTDP-4-acetamido-4,6-dideoxy-alpha-D-galactose (R10142, EC 2.3.1.210). Catalysed by dTDP-4-amino-4,6-dideoxy-D-galactose acyltransferase: LH89_13870.

Reaction sequence 7
1. alpha-D-Glucose => alpha-D-Glucose 6-phosphate. ATP + alpha-D-Glucose <=> ADP + alpha-D-Glucose 6-phosphate (R01786, EC 2.7.1.2). Catalysed by glucokinase: glk (LH89_12080).
2. alpha-D-Glucose 6-phosphate => D-Glucose 1-phosphate. D-Glucose 1-phosphate <=> alpha-D-Glucose 6-phosphate (R00959, EC 5.4.2.2). Catalysed by phosphoglucomutase: LH89_05960.
3. D-Glucose 1-phosphate => UDP-glucose. UTP + D-Glucose 1-phosphate <=> Diphosphate + UDP-glucose (R00289, EC 2.7.7.9). Catalysed by UTP--glucose-1-phosphate uridylyltransferase: LH89_01860, LH89_05505.

Reaction sequence 8
1. UDP-N-acetyl-alpha-D-glucosamine => UDP-2-acetamido-4-dehydro-2,6-dideoxyglucose. UDP-N-acetyl-alpha-D-glucosamine <=> UDP-2-acetamido-4-dehydro-2,6-dideoxyglucose + H2O (R10266, EC 4.2.1.135). Catalysed by UDP-N-acetylglucosamine 4,6-dehydratase: LH89_08800.
2. UDP-2-acetamido-4-dehydro-2,6-dideoxyglucose => UDP-2-acetamido-2,6-dideoxy-alpha-D-glucose. UDP-2-acetamido-4-dehydro-2,6-dideoxyglucose + NADPH + H+ <=> UDP-2-acetamido-2,6-dideoxy-alpha-D-glucose + NADP+ (R12556, EC 1.1.1.426). Catalysed by UDP-N-acetyl-alpha-D-quinovosamine dehydrogenase: LH89_08795. Alternatively: UDP-2-acetamido-4-dehydro-2,6-dideoxyglucose + NADH + H+ <=> UDP-2-acetamido-2,6-dideoxy-alpha-D-glucose + NAD+ (R12760, EC 1.1.1.426). Catalysed by UDP-N-acetyl-alpha-D-quinovosamine dehydrogenase: LH89_08795.

Reaction sequence 9
1. D-Fructose 6-phosphate <=> D-Mannose 6-phosphate. D-Mannose 6-phosphate <=> D-Fructose 6-phosphate (R00772, EC 5.3.1.8). Catalysed by mannose-6-phosphate isomerase: LH89_01565.
2. D-Mannose 6-phosphate <=> D-Mannose 1-phosphate (R01818, EC 5.4.2.8). Catalysed by phosphomannomutase: LH89_05520, LH89_15425.
3. D-Mannose 1-phosphate => GDP-mannose. GTP + D-Mannose 1-phosphate <=> Diphosphate + GDP-mannose (R00885, EC 2.7.7.13). Catalysed by mannose-1-phosphate guanylyltransferase: cpsB (LH89_05525), cpsB (LH89_15430).

Reaction sequence 10
1. alpha-D-Galactose => alpha-D-Galactose 1-phosphate. ATP + alpha-D-Galactose <=> ADP + alpha-D-Galactose 1-phosphate (R01092, EC 2.7.1.6). Catalysed by galactokinase: LH89_05710.
2. alpha-D-Galactose 1-phosphate => UDP-alpha-D-galactose. UDP-glucose + alpha-D-Galactose 1-phosphate <=> D-Glucose 1-phosphate + UDP-alpha-D-galactose (R00955, EC 2.7.7.12). Catalysed by UDPglucose--hexose-1-phosphate uridylyltransferase: LH89_05705.

Reaction sequence 11
1. GDP-mannose => GDP-4-dehydro-6-deoxy-D-mannose. GDP-mannose <=> GDP-4-dehydro-6-deoxy-D-mannose + H2O (R00888, EC 4.2.1.47). Catalysed by GDPmannose 4,6-dehydratase: LH89_15420.
2. GDP-4-dehydro-6-deoxy-D-mannose => GDP-L-fucose. GDP-L-fucose + NADP+ <=> GDP-4-dehydro-6-deoxy-D-mannose + NADPH + H+ (R05692, EC 1.1.1.271). Catalysed by GDP-L-fucose synthase: LH89_15405.

Reaction sequence 12
1. UDP-N-acetyl-alpha-D-glucosamine <=> UDP-N-acetyl-D-mannosamine (R00420, EC 5.1.3.14). Catalysed by UDP-N-acetylglucosamine 2-epimerase (non-hydrolysing): LH89_13860.
2. UDP-N-acetyl-D-mannosamine => UDP-N-acetyl-D-mannosaminouronate. UDP-N-acetyl-D-mannosamine + 2 NAD+ + H2O <=> UDP-N-acetyl-D-mannosaminouronate + 2 NADH + 2 H+ (R03317, EC 1.1.1.336). Catalysed by UDP-N-acetyl-D-mannosaminuronic acid dehydrogenase: wecC (LH89_13865).

Reaction sequence 13 (genes listed for only part of it)
1. Sedoheptulose 7-phosphate <=> D-glycero-alpha-D-manno-Heptose 7-phosphate (R09769, EC 5.3.1.28). Catalysed by D-sedoheptulose 7-phosphate isomerase: gmhA.
2. D-glycero-alpha-D-manno-Heptose 7-phosphate => D-glycero-alpha-D-manno-Heptose 1,7-bisphosphate. Reaction R09770. No gene is listed for this step.
3. D-glycero-alpha-D-manno-Heptose 1,7-bisphosphate => D-glycero-alpha-D-manno-Heptose 1-phosphate. D-glycero-alpha-D-manno-Heptose 1,7-bisphosphate + H2O <=> D-glycero-alpha-D-manno-Heptose 1-phosphate + Orthophosphate (R09771, EC 3.1.3.83). Catalysed by D-glycero-D-manno-heptose 1,7-bisphosphate phosphatase: LH89_17240.
4. D-glycero-alpha-D-manno-Heptose 1-phosphate => GDP-D-glycero-alpha-D-manno-heptose. Reaction R09772. No gene is listed for this step.

Further reactions
  1,6-Anhydro-N-acetyl-beta-muramate => N-Acetylmuramic acid 6-phosphate. ATP + 1,6-Anhydro-N-acetyl-beta-muramate + H2O <=> ADP + N-Acetylmuramic acid 6-phosphate (R12755, EC 2.7.1.170). Catalysed by anhydro-N-acetylmuramic acid kinase: anmK (LH89_21770).
  UDP-glucuronate <=> UDP-D-galacturonate (R01385, EC 5.1.3.6). Catalysed by UDP-glucuronate 4-epimerase: LH89_05515.
  UDP-glucose <=> UDP-alpha-D-galactose (R00291, EC 5.1.3.2). Catalysed by UDP-glucose 4-epimerase: LH89_05700.
  D-Glucose 1-phosphate => ADP-glucose. ATP + D-Glucose 1-phosphate <=> Diphosphate + ADP-glucose (R00948, EC 2.7.7.27). Catalysed by glucose-1-phosphate adenylyltransferase: glgC (LH89_14205).
  alpha-D-Glucose 6-phosphate <=> D-Fructose 6-phosphate (R13199, EC 5.3.1.9). Catalysed by glucose-6-phosphate isomerase: pgi (LH89_14945).
  D-Fructose => D-Fructose 6-phosphate. ATP + D-Fructose <=> ADP + D-Fructose 6-phosphate (R00760, EC 2.7.1.4). Catalysed by fructokinase: LH89_06905, LH89_10350.

This pathway is Biosynthesis of nucleotide sugars - Dickeya fangzhongdai ND14b.
KEGG pathway ced01250
Class: Pathway map

Modules complete in this genome
  CMP-KDO biosynthesis, ribulose-5P => CMP-KDO (M00063)
  ADP-LDmanHep biosynthesis, sedoheptulose-7P => ADP-LDmanHep (M00064)
  UDP-Glc biosynthesis, Glc => UDP-Glc (M00549)
  Und-P-alpha-L-Ara4N biosynthesis, UDP-Glc => UDP-L-Ara4FN => Und-P-alpha-L-Ara4N (M00761)
  UDP-Gal biosynthesis, Gal => UDP-Gal (M00554)
  dTDP-L-Rha biosynthesis, Glc-1P => dTDP-L-Rha (M00793)
  UDP-GlcNAc biosynthesis, prokaryotes, Fru-6P => UDP-GlcNAc (M00909)
  UDP-MurNAc biosynthesis, Fru-6P => UDP-MurNAc (M00995)
  GDP-L-Fuc biosynthesis, GDP-Man => GDP-L-Fuc (M01016)
  UDP-GlcA/GalA biosynthesis, UDP-Glc => UDP-GlcA => UDP-GalA (M00999)
  UDP-QuiNAc biosynthesis, UDP-GlcNAc => UDP-QuiNAc (M01009)
  UDP-ManNAcA biosynthesis, UDP-GlcNAc => UDP-ManNAcA (M01014)
  dTDP-D-Fuc4NAc biosynthesis, Glc-1P => dTDP-D-Fuc4NAc (M01025)
  GDP-Man biosynthesis, Fru-6P => GDP-Man (M01000)
